A KEGG organism pathway
Organism: Bacillus thuringiensis Bt407 (Prokaryotes > Bacteria > Bacilli > Bacillus)
The steps and any description are KEGG's general ones. This genome's genes are matched to them by orthology.

[Reactions]
- L-Selenocysteine => L-Alanine + Hydrogen selenide. L-Selenocysteine + Reduced acceptor <=> Hydrogen selenide + L-Alanine + Acceptor (R03599, EC 4.4.1.16). Catalysed by cysteine desulfurase / selenocysteine lyase: csd (BTB_c52040).
- L-Seryl-tRNA(Sec) + Selenophosphoric acid => L-Selenocysteinyl-tRNA(Sec). L-Seryl-tRNA(Sec) + Selenophosphoric acid <=> L-Selenocysteinyl-tRNA(Sec) + Orthophosphate (R08219, EC 2.9.1.1). Catalysed by L-seryl-tRNA(Ser) seleniumtransferase: BTB_c50060.
- Selenate => Adenylyl selenate. ATP + Selenate <=> Diphosphate + Adenylyl selenate (R04929, EC 2.7.7.4). Catalysed by sulfate adenylyltransferase: sat (BTB_c14640).
- L-Selenocysteine => L-Selenocystathionine. O-Phosphorylhomoserine + L-Selenocysteine <=> L-Selenocystathionine + Orthophosphate (R04944, EC 2.5.1.48). Catalysed by cystathionine gamma-synthase: metI2 (BTB_c43990).
- L-Selenocystathionine => Selenohomocysteine. L-Selenocystathionine + H2O <=> Selenohomocysteine + Ammonia + Pyruvate (R04941, EC 4.4.1.13). Catalysed by cysteine-S-conjugate beta-lyase: metC (BTB_c44000); cysteine-S-conjugate beta-lyase: patB (BTB_c50700).
- Selenohomocysteine => L-Selenomethionine. Selenohomocysteine + 5-Methyltetrahydropteroyltri-L-glutamate <=> L-Selenomethionine + Tetrahydropteroyltri-L-glutamate (R09365, EC 2.1.1.13, 2.1.1.14). Catalysed by 5-methyltetrahydrofolate--homocysteine methyltransferase: metH (BTB_c43970); 5-methyltetrahydropteroyltriglutamate--homocysteine methyltransferase: metE (BTB_c41370); methionine synthase / methylenetetrahydrofolate reductase (NADH): yitJ (BTB_c43980).
- L-Selenomethionine => Methaneselenol. L-Selenomethionine + H2O <=> Methaneselenol + Ammonia + 2-Oxobutanoate (R04770, EC 4.4.1.11). Catalysed by methionine-gamma-lyase: mdeA1 (BTB_c48070).
- L-Selenomethionine => Selenomethionyl-tRNA(Met). ATP + L-Selenomethionine + tRNA(Met) <=> AMP + Diphosphate + Selenomethionyl-tRNA(Met) (R04773, EC 6.1.1.10). Catalysed by methionyl-tRNA synthetase: metG2 (BTB_c00440), metG1 (BTB_c52610).
- L-Selenocysteine => L-Selenocystathionine. O-Succinyl-L-homoserine + L-Selenocysteine <=> L-Selenocystathionine + Succinate (R04946, EC 2.5.1.48). Catalysed by cystathionine gamma-synthase: metI2.
- Selenite => Hydrogen selenide. Hydrogen selenide + 3 NADP+ + 3 H2O <=> Selenite + 3 NADPH + 5 H+ (R03596, EC 1.8.1.9). Catalysed by thioredoxin reductase (NADPH): trxB (BTB_c53520).
- Methylselenic acid => Methaneselenol. 2 NADPH + 2 H+ + Methylselenic acid <=> 2 NADP+ + 2 H2O + Methaneselenol (R09372, EC 1.8.1.9). Catalysed by thioredoxin reductase (NADPH): trxB.

This pathway is Selenocompound metabolism - Bacillus thuringiensis Bt407.
KEGG pathway btg00450
Class: Metabolism > Metabolism of other amino acids
